A KEGG organism pathway
Organism: Cytobacillus gottheilii (Prokaryotes > Bacteria > Bacilli > Cytobacillus)
Projected from a reference pathway through KEGG orthologs, so not all of it need apply to this organism.
Only part of this genome's gene assignments is listed here.

[Reaction sequence 1]
(1) D-Fructose 6-phosphate => D-Glucosamine 6-phosphate. L-Glutamine + D-Fructose 6-phosphate <=> L-Glutamate + D-Glucosamine 6-phosphate (R00768, EC 2.6.1.16). Catalysed by glutamine---fructose-6-phosphate transaminase (isomerizing): glmS (J1899_01095).
(2) D-Glucosamine 6-phosphate => alpha-D-Glucosamine 1-phosphate. alpha-D-Glucosamine 1-phosphate <=> D-Glucosamine 6-phosphate (R02060, EC 5.4.2.10). Catalysed by phosphoglucosamine mutase: J1899_01085.
(3) alpha-D-Glucosamine 1-phosphate => N-Acetyl-alpha-D-glucosamine 1-phosphate. Acetyl-CoA + alpha-D-Glucosamine 1-phosphate <=> CoA + N-Acetyl-alpha-D-glucosamine 1-phosphate (R05332, EC 2.3.1.157). Catalysed by bifunctional UDP-N-acetylglucosamine pyrophosphorylase / glucosamine-1-phosphate N-acetyltransferase: glmU (J1899_00305).
(4) N-Acetyl-alpha-D-glucosamine 1-phosphate => UDP-N-acetyl-alpha-D-glucosamine. UTP + N-Acetyl-alpha-D-glucosamine 1-phosphate <=> Diphosphate + UDP-N-acetyl-alpha-D-glucosamine (R00416, EC 2.7.7.23). Catalysed by bifunctional UDP-N-acetylglucosamine pyrophosphorylase / glucosamine-1-phosphate N-acetyltransferase: glmU.
(5) UDP-N-acetyl-alpha-D-glucosamine => UDP-N-acetyl-3-(1-carboxyvinyl)-D-glucosamine. Phosphoenolpyruvate + UDP-N-acetyl-alpha-D-glucosamine <=> UDP-N-acetyl-3-(1-carboxyvinyl)-D-glucosamine + Orthophosphate (R00660, EC 2.5.1.7). Catalysed by UDP-N-acetylglucosamine 1-carboxyvinyltransferase: murA (J1899_20860), J1899_21035.
(6) UDP-N-acetyl-3-(1-carboxyvinyl)-D-glucosamine => UDP-N-acetylmuramate. UDP-N-acetylmuramate + NAD+ <=> UDP-N-acetyl-3-(1-carboxyvinyl)-D-glucosamine + NADH + H+ (R03191, EC 1.3.1.98). Catalysed by UDP-N-acetylmuramate dehydrogenase: murB (J1899_09180). Alternatively: UDP-N-acetylmuramate + NADP+ <=> UDP-N-acetyl-3-(1-carboxyvinyl)-D-glucosamine + NADPH + H+ (R03192, EC 1.3.1.98). Catalysed by UDP-N-acetylmuramate dehydrogenase: murB.

[Reaction sequence 2]
(1) alpha-D-Glucose => alpha-D-Glucose 6-phosphate. ATP + alpha-D-Glucose <=> ADP + alpha-D-Glucose 6-phosphate (R01786, EC 2.7.1.2). Catalysed by glucokinase: J1899_15090.
(2) alpha-D-Glucose 6-phosphate => D-Glucose 1-phosphate. D-Glucose 1-phosphate <=> alpha-D-Glucose 6-phosphate (R00959, EC 5.4.2.2). Catalysed by phosphoglucomutase: J1899_06635.
(3) D-Glucose 1-phosphate => UDP-glucose. UTP + D-Glucose 1-phosphate <=> Diphosphate + UDP-glucose (R00289, EC 2.7.7.9). Catalysed by UTP--glucose-1-phosphate uridylyltransferase: galU (J1899_08245), galU (J1899_20500).

[Reaction sequence 3]
(1) UDP-N-acetyl-alpha-D-glucosamine <=> UDP-N-acetyl-D-mannosamine (R00420, EC 5.1.3.14). Catalysed by UDP-N-acetylglucosamine 2-epimerase (non-hydrolysing): wecB (J1899_11190), wecB (J1899_20925).
(2) UDP-N-acetyl-D-mannosamine => UDP-N-acetyl-D-mannosaminouronate. UDP-N-acetyl-D-mannosamine + 2 NAD+ + H2O <=> UDP-N-acetyl-D-mannosaminouronate + 2 NADH + 2 H+ (R03317, EC 1.1.1.336). Catalysed by UDP-N-acetyl-D-mannosaminuronic acid dehydrogenase: J1899_20650.

[Further reactions]
UDP-N-acetyl-alpha-D-glucosamine => UDP-2-acetamido-2,6-dideoxy-beta-L-arabino-hexos-4-ulose. UDP-N-acetyl-alpha-D-glucosamine <=> UDP-2-acetamido-2,6-dideoxy-beta-L-arabino-hexos-4-ulose + H2O (R09697, EC 4.2.1.115). Catalysed by UDP-N-acetylglucosamine 4,6-dehydratase: J1899_11195.
UDP-N-acetyl-alpha-D-glucosamine => UDP-2-acetamido-4-dehydro-2,6-dideoxyglucose. UDP-N-acetyl-alpha-D-glucosamine <=> UDP-2-acetamido-4-dehydro-2,6-dideoxyglucose + H2O (R10266, EC 4.2.1.135). Catalysed by UDP-N-acetylglucosamine 4,6-dehydratase: J1899_20505.
D-glycero-beta-D-manno-Heptose 1,7-bisphosphate => D-glycero-beta-D-manno-Heptose 1-phosphate. D-glycero-beta-D-manno-Heptose 1,7-bisphosphate + H2O <=> D-glycero-beta-D-manno-Heptose 1-phosphate + Orthophosphate (R05647, EC 3.1.3.82). Catalysed by D-glycero-D-manno-heptose 1,7-bisphosphate phosphatase: J1899_06915.
dTDP-4-dehydro-beta-L-rhamnose => dTDP-L-rhamnose. dTDP-L-rhamnose + NADP+ <=> dTDP-4-dehydro-beta-L-rhamnose + NADPH + H+ (R02777, EC 1.1.1.133). Catalysed by dTDP-4-dehydrorhamnose reductase: J1899_11200.
D-glycero-alpha-D-manno-Heptose 1,7-bisphosphate => D-glycero-alpha-D-manno-Heptose 1-phosphate. D-glycero-alpha-D-manno-Heptose 1,7-bisphosphate + H2O <=> D-glycero-alpha-D-manno-Heptose 1-phosphate + Orthophosphate (R09771, EC 3.1.3.83). Catalysed by D-glycero-D-manno-heptose 1,7-bisphosphate phosphatase: J1899_06915.
UDP-glucose => UDP-glucuronate. UDP-glucose + H2O + 2 NAD+ <=> UDP-glucuronate + 2 NADH + 2 H+ (R00286, EC 1.1.1.22). Catalysed by UDPglucose 6-dehydrogenase: J1899_03360, J1899_20475.
UDP-glucose <=> UDP-alpha-D-galactose (R00291, EC 5.1.3.2). Catalysed by UDP-glucose 4-epimerase: galE (J1899_21945).
D-Glucose 1-phosphate => ADP-glucose. ATP + D-Glucose 1-phosphate <=> Diphosphate + ADP-glucose (R00948, EC 2.7.7.27). Catalysed by glucose-1-phosphate adenylyltransferase: J1899_17690, J1899_17695.
alpha-D-Glucose 6-phosphate <=> D-Fructose 6-phosphate (R13199, EC 5.3.1.9). Catalysed by glucose-6-phosphate isomerase: J1899_18010.

Name of this pathway: Biosynthesis of nucleotide sugars - Cytobacillus gottheilii
KEGG pathway cgot01250
Class: Pathway map

[Modules complete in this genome]
UDP-Glc biosynthesis, Glc => UDP-Glc (M00549)
UDP-GlcNAc biosynthesis, prokaryotes, Fru-6P => UDP-GlcNAc (M00909)
UDP-MurNAc biosynthesis, Fru-6P => UDP-MurNAc (M00995)
UDP-ManNAcA biosynthesis, UDP-GlcNAc => UDP-ManNAcA (M01014)
